ADP-L-glycero-beta-D-manno-heptose biosynthesis in an organism or community that the file does not name
Subsystem of output_orthofinder_from_HS (PaulineGHG/aucomana), a genome-scale metabolic model of an organism or community that the file does not name. It holds 3 reactions and 3 genes.

1. ADP-glyceromanno-heptose 6-epimerase
   ADP-D-glycero-β-D-manno-heptose => ADP-L-glycero-β-D-manno-heptose  (cytosol)
   Genes: LF82_1848

2. phosphoheptose isomerase
   D-sedoheptulose 7-phosphate => D-glycero-D-manno-heptose 7-phosphate  (cytosol)
   Genes: LF82_1217

3. D,D-heptose 1,7-bisphosphate phosphatase
   D-glycero-β-D-manno-heptose 1,7-bisphosphate + H2O => D-glycero-β-D-manno-heptose 1-phosphate + phosphate  (cytosol)
   Genes: LF82_0901

Genes: LF82_1848, LF82_1217, LF82_0901